Bacteroides eggerthii DSM 20697 (cgj-tang/MAMBO_MCMC_run): Citric Acid Cycle
Organism: Bacteroides eggerthii DSM 20697
13 reactions and 13 genes.
The model file names no subsystems; reactions are grouped by the subsystem or pathway that their identifiers have in BiGG, VMH, KEGG or MetaCyc, so a group may be only a fragment of its pathway.

1. aconitase, EC 4.2.1.3
   Citrate <-> Isocitrate  (cytosol)
   Genes: 483216.6.peg.272 [g34]

2. aconitase (half-reaction B, Isocitrate hydro-lyase), EC 4.2.1.3
   cis-Aconitate + H2O <-> Isocitrate  (cytosol)
   Genes: 0000000.0.peg.272 [g35]

3. isocitrate dehydrogenase (NADP), EC 1.1.1.42
   Isocitrate + NADP+ -> 2-Oxoglutarate + CO2 + NADPH  (cytosol)
   Genes: 483216.6.peg.273 [g339]

4. aconitase (half-reaction A, Citrate hydro-lyase), EC 4.2.1.3
   Citrate <-> cis-Aconitate + H2O  (cytosol)
   Genes: 0000000.0.peg.272 [g35]

5. Oxaloacetate synthase, reversible, EC 2.3.3.1, 2.3.3.3, 4.1.3.7
   Citrate + CoA + H+ <-> Acetyl-CoA + H2O + Oxaloacetate  (cytosol)
   Genes: 483216.6.peg.274 [g443]

6. malate dehydrogenase, EC 1.1.1.37
   (S)-malate(2-) + NAD+ <-> H+ + NADH + Oxaloacetate  (cytosol)
   Genes: 483216.6.peg.2633 [g387] or 483216.6.peg.70 [g388]

7. phosphoenolpyruvate carboxykinase, EC 4.1.1.49
   ATP + Oxaloacetate <-> ADP + CO2 + Phosphoenolpyruvate  (cytosol)
   Genes: 483216.6.peg.2907 [g498]

8. fumarate reductase, EC 1.3.99.1
   Fumarate + Menaquinol 8 -> Menaquinone 8 + Succinate  (cytosol)
   Genes: 0000000.0.peg.3006 [g246] and 0000000.0.peg.3007 [g247]

9. succinate dehydrogenase (irreversible) (menaquinone8)
   Menaquinone 8 + Succinate -> Fumarate + Menaquinol 8  (cytosol)
   Genes: 483216.6.peg.3005 [g557] and 483216.6.peg.3006 [g558] and 483216.6.peg.3007 [g559]

10. fumarate reductase, EC 1.3.99.1
   2-Demethylmenaquinol 8 + Fumarate -> 2-Demethylmenaquinone 8 + Succinate  (cytosol)
   Genes: 0000000.0.peg.3006 [g246] and 0000000.0.peg.3007 [g247]

11. succinate dehydrogenase, EC 1.3.5.2
   FAD + Succinate <-> FADH2 + Fumarate  (cytosol)
   Genes: 0000000.0.peg.3006 [g246] and 0000000.0.peg.3007 [g247]

12. fumarase, EC 4.2.1.2
   Fumarate + H2O <-> (S)-malate(2-)  (cytosol)
   Genes: 483216.6.peg.1448 [g251]

13. succinyl-CoA synthetase (ADP-forming), EC 6.2.1.5
   ATP + CoA + Succinate <-> ADP + phosphate + Succinyl-CoA  (cytosol)